Path2Models BMID000000140531: Propanoate metabolism
Organism: Escherichia coli O127:H6 (strain E2348/69 / EPEC)
23 reactions and 50 genes.
The model assigns no subsystems; reactions are grouped by the KEGG pathway of their KEGG reaction, so a group may be only a fragment of its pathway. Arrows are two-way because the pipeline did not curate directions.

reaction | equation | compartment | EC | gene rule | PMID
MNXR4458_i: 3-Hydroxypropionyl-CoA hydro-lyase | H2O + acryloyl-CoA(4-) <=> 3-hydroxypropanoyl-CoA(4-) | intracellular | 4.2.1.116, 4.2.1.17 | E2348C_2480 or E2348C_4158 or MetaCyc_GJAO_306_MONOMER | -
MNXR32735_i: beta-alanine:2-oxoglutarate aminotransferase | 3-oxopropanoate + L-glutamate <=> beta-alanine zwitterion + 2-oxoglutarate | intracellular | 2.6.1.19, 2.6.1.55 | E2348C_2925 or MetaCyc_GJAO_3025_MONOMER | -
MNXR738_i: L-Alanine:3-oxopropanoate aminotransferase | 3-oxopropanoate + L-alanine zwitterion <=> beta-alanine zwitterion + pyruvate | intracellular | 2.6.1.18 | E2348C_2925 | -
MNXR3442_i: (2S,3R)-3-hydroxybutane-1,2,3-tricarboxylate pyruvate-lyase (succinate-forming) | pyruvate + succinate(2-) <=> (2S,3R)-3-hydroxybutane-1,2,3-tricarboxylate | intracellular | 4.1.3.30 | E2348C_0291 or MetaCyc_GJAO_303_MONOMER | -
MNXR3548_i: (2S,3R)-3-Hydroxybutane-1,2,3-tricarboxylate hydro-lyase | (2S,3R)-3-hydroxybutane-1,2,3-tricarboxylate <=> (Z)-but-2-ene-1,2,3-tricarboxylate + H2O | intracellular | 4.2.1.99 | E2348C_0121 or MetaCyc_GJAO_123_MONOMER | -
MNXR3440_i: 2-Hydroxybutane-1,2,3-tricarboxylate hydro-lyase | (2R,3S)-2-methylcitrate <=> (Z)-but-2-ene-1,2,3-tricarboxylate + H2O | intracellular | 4.2.1.79 | E2348C_0293 | -
MNXR3520_i: glycerone-phosphate phosphate-lyase (methylglyoxal-forming) | methylglyoxal + phosphate <=> glycerone phosphate | intracellular | 4.2.3.3 | E2348C_0949 or MetaCyc_GJAO_982_MONOMER | -
MNXR15004_i: Propane-1,2-diol:NAD+ oxidoreductase | H(+) + NADH(2-) + (S)-lactaldehyde <=> propane-1,2-diol + NAD(+) | intracellular | 1.1.1.77 | E2348C_3066 | -
MNXR7633_i: propane-1,2-diol hydro-lyase | H2O + propanal <=> propane-1,2-diol | intracellular | 4.2.1.28 | E2348C_2132 or E2348C_2133 or E2348C_2134 | -
MNXR15038_i: Propane-1,3-diol:NAD+ 1-oxidoreductase | H(+) + NADH(2-) + propanal <=> propan-1-ol + NAD(+) | intracellular | 1.1.1.1, 1.1.1.202 | E2348C_2144 or MetaCyc_GJAO_315_MONOMER or MetaCyc_GJAO_589_MONOMER or MetaCyc_GJAO_1411_MONOMER or MetaCyc_GJAO_1665_MONOMER or MetaCyc_GJAO_2219_MONOMER or MetaCyc_GJAO_3416_MONOMER or MetaCyc_GJAO_3980_MONOMER | -
MNXR3606_i: propanal:NAD+ oxidoreductase (CoA-acylating) | H(+) + NADH(2-) + propionyl-CoA(4-) <=> CoA + NAD(+) + propanal | intracellular | 1.2.1.10, 1.2.1.27 | E2348C_2143 | -
MNXR96_i: 2-Hydroxybutyrate:NAD+ oxidoreductase | H(+) + NADH(2-) + 2-oxobutanoate <=> 2-hydroxybutyrate + NAD(+) | intracellular | 1.1.1.27 | E2348C_4376 | -
MNXR358_i: Acetyl-CoA:carbon-dioxide ligase (ADP-forming) | H(+) + malonyl-CoA(5-) + ADP + phosphate <=> acetyl-CoA(4-) + ATP + bicarbonate | intracellular | 6.4.1.2 | E2348C_0190 or E2348C_2456 or E2348C_3525 or E2348C_3526 | -
MNXR341_i: Acetyl-CoA:acetyl-CoA C-acetyltransferase | CoA + acetoacetyl-CoA(4-) <=> 2 acetyl-CoA(4-) | intracellular | 2.3.1.16, 2.3.1.9 | E2348C_2369 or E2348C_3115 | -
MNXR340_i: Acetoacetyl-CoA:acetate CoA-transferase | acetoacetate + acetyl-CoA(4-) <=> acetoacetyl-CoA(4-) + acetate | intracellular | 2.8.3.8 | E2348C_2366 or E2348C_2367 | -
MNXR4375_i: ATP:propanoate phosphotransferase | ATP + propionate <=> propanoyl phosphate + ADP | intracellular | 2.7.2.1, 2.7.2.15 | E2348C_3405 or E2348C_2436 or MetaCyc_GJAO_3528_MONOMER | -
MNXR4501_i: propanoyl-CoA:phosphate propanoyltransferase | CoA + propanoyl phosphate <=> propionyl-CoA(4-) + phosphate | intracellular | 2.3.1.8, 2.3.1.n10 | E2348C_2437 or E2348C_2139 | -
MNXR3938_i: propanoyl-CoA:formate C-propanoyltransferase | formate + propionyl-CoA(4-) <=> CoA + 2-oxobutanoate | intracellular | 2.3.1.54 | E2348C_0774 or E2348C_0896 or E2348C_3404 or E2348C_4263 | -
MNXR5630_i: Propionyladenylate:CoA propionyltransferase | H(+) + AMP + propionyl-CoA(4-) <=> CoA + propanoyl-AMP(1-) | intracellular | 6.2.1.1, 6.2.1.17 | E2348C_0294 or E2348C_4392 | -
MNXR5887_i: ATP:propanoate adenylyltransferase | H(+) + ATP + propionate <=> diphosphate(3-) + propanoyl-AMP(1-) | intracellular | 2.8.3.1, 6.2.1.1, 6.2.1.17 | E2348C_0294 or E2348C_4392 | -
MNXR3444_i: propanoyl-CoA:oxaloacetate C-propanoyltransferase (thioester-hydrolysing, 1-carboxyethyl-forming) | H2O + oxaloacetate + propionyl-CoA(4-) <=> H(+) + (2R,3S)-2-methylcitrate + CoA | intracellular | 2.3.3.5, 4.1.3.31 | E2348C_0292 | -
MNXR4958_i: Succinate:CoA ligase (ADP-forming) | ADP + phosphate + succinyl-CoA(5-) <=> CoA + succinate(2-) + ATP | intracellular | 6.2.1.4, 6.2.1.5 | E2348C_0607 or E2348C_0608 or E2348C_4373 or E2348C_4374 | -
MNXR55927_i: Succinate:CoA ligase (GDP-forming) | H(+) + CoA + succinate(2-) + GTP <=> GDP(2-) + phosphate + succinyl-CoA(5-) | intracellular | 6.2.1.4 | E2348C_0607 or E2348C_0608 or E2348C_4373 or E2348C_4374 | -

Genes: E2348C_0607, E2348C_0608, E2348C_4373, E2348C_4374, E2348C_2369, E2348C_3115, E2348C_2480, E2348C_4158, MetaCyc_GJAO_306_MONOMER, E2348C_2925, MetaCyc_GJAO_3025_MONOMER, E2348C_2132, E2348C_2133, E2348C_2134, E2348C_2144, MetaCyc_GJAO_315_MONOMER, MetaCyc_GJAO_589_MONOMER, MetaCyc_GJAO_1411_MONOMER, MetaCyc_GJAO_1665_MONOMER, MetaCyc_GJAO_2219_MONOMER, MetaCyc_GJAO_3416_MONOMER, MetaCyc_GJAO_3980_MONOMER, E2348C_2143, E2348C_0949, MetaCyc_GJAO_982_MONOMER, E2348C_3066, E2348C_0190, E2348C_2456, E2348C_3525, E2348C_3526, E2348C_2437, E2348C_2139, E2348C_0774, E2348C_0896, E2348C_3404, E2348C_4263, E2348C_3405, E2348C_2436, MetaCyc_GJAO_3528_MONOMER, E2348C_0293, E2348C_0121, MetaCyc_GJAO_123_MONOMER, E2348C_0294, E2348C_4392, E2348C_0291, MetaCyc_GJAO_303_MONOMER, E2348C_0292, E2348C_2366, E2348C_2367, E2348C_4376